gluconeogenesis I in an organism or community that the file does not name
Subsystem of Faecimonas_intestinavium_corn_gapFilled_adapted (ParkinsonLab/Chicken_microbiome), a genome-scale metabolic model of an organism or community that the file does not name. It holds 13 reactions and 6 genes.

- 2-Phospho-D-glycerate <-> H2O + Phosphoenolpyruvate in the cytosol. 2-phospho-D-glycerate hydro-lyase (phosphoenolpyruvate-forming) (EC 4.2.1.11), encoded by k141_401_6026_4812. KEGG R00658; MetaNetX MNXR97932.
- D-glucose-6-phosphate <-> D-fructose-6-phosphate in the cytosol. D-glucose-6-phosphate aldose-ketose-isomerase (EC 5.3.1.9), encoded by k141_267_5517_4453. KEGG R00771; MetaNetX MNXR106678.
- beta-D-Glucose 6-phosphate <-> D-fructose-6-phosphate in the cytosol. beta-D-Glucose 6-phosphate ketol-isomerase (EC 5.3.1.9), encoded by k141_267_5517_4453.
- D-fructose-1,6-bisphosphate <-> Glyceraldehyde3-phosphate + Glycerone-phosphate in the cytosol. D-fructose-1,6-bisphosphate D-glyceraldehyde-3-phosphate-lyase (glycerone-phosphate-forming) (EC 4.1.2.13, 4.1.2.7), encoded by k141_395_11690_10854. KEGG R01068; MetaNetX MNXR99459.
- Sedoheptulose 1,7-bisphosphate <-> Glycerone-phosphate + D-Erythrose4-phosphate in the cytosol. Sedoheptulose 1,7-bisphosphate D-glyceraldehyde-3-phosphate-lyase (EC 4.1.2.13, 4.1.2.7), encoded by k141_395_11690_10854. KEGG R01829; MetaNetX MNXR99461.
- D-fructose-1-phosphate <-> D-Glyceraldehyde + Glycerone-phosphate in the cytosol. D-Fructose 1-phosphate D-glyceraldehyde-3-phosphate-lyase (EC 4.1.2.13, 4.1.2.7), encoded by k141_395_11690_10854. KEGG R02568; MetaNetX MNXR99460.
- 1,6-di-O-phosphonato-beta-D-fructofuranose <-> Glyceraldehyde3-phosphate + Glycerone-phosphate in the cytosol. beta-D-fructose-1,6-bisphosphate D-glyceraldehyde-3-phosphate-lyase (glycerone-phosphate-forming) (EC 4.1.2.13, 4.1.2.7), encoded by k141_395_11690_10854.
- Phosphate + NAD + Glyceraldehyde3-phosphate <-> H+ + NADH + 1,3-Bisphospho-D-glycerate in the cytosol. D-Glyceraldehyde-3-phosphate:NAD+ oxidoreductase(phosphorylating) (EC 1.2.1.12), encoded by k141_708_40605_41597. KEGG R01061; MetaNetX MNXR100040.
- ATP + 3-Phosphoglycerate <-> ADP + 1,3-Bisphospho-D-glycerate in the cytosol. ATP:3-phospho-D-glycerate 1-phosphotransferase (EC 2.7.2.3), encoded by k141_708_41682_42848. KEGG R01512; MetaNetX MNXR102538.
- 2-Phospho-D-glycerate <-> 3-Phosphoglycerate in the cytosol. 2-Phospho-D-glycerate 2,3-phosphomutase (EC 5.4.2.12), encoded by k141_708_46324_47820. KEGG R01518; MetaNetX MNXR102547.
- D-glucose-6-phosphate <-> beta-D-Glucose 6-phosphate in the cytosol. alpha-D-Glucose 6-phosphate ketol-isomerase (EC 5.3.1.9), encoded by k141_267_5517_4453.
- 3-Phospho-D-erythronate <-> H2O + Phosphoenol-4-deoxy-3-tetrulosonate in the cytosol. 3-Phospho-D-erythronate hydro-lyase (EC 4.2.1.11), encoded by k141_401_6026_4812. KEGG R04206; MetaNetX MNXR108733.
- 6-O-phosphonato-alpha-D-glucopyranose <-> 6-O-phosphonato-beta-D-fructofuranose in the cytosol. alpha-D-Glucose 6-phosphate ketol-isomerase (EC 5.3.1.9), encoded by k141_267_5517_4453.

Genes: k141_401_6026_4812, k141_267_5517_4453, k141_708_40605_41597, k141_395_11690_10854, k141_708_41682_42848, k141_708_46324_47820